AGORA2 Salmonella enterica subsp enterica serovar Typhi str Ty21a: Nitrogen metabolism
Organism: Salmonella enterica subsp enterica serovar Typhi str Ty21a
3 reactions and 3 genes.

1. NADH:hydroxylamine oxidoreductase (HAMNOR)
   Water + Nicotinamide adenine dinucleotide + Ammonium <=> 2 proton + Hydroxylamine + Nicotinamide adenine dinucleotide - reduced  (cytosol)
   Genes: WP_000458773.1 or TY21A_RS10205

2. nitric oxide dioxygenase (NODOx), EC 1.14.12.17
   Nicotinamide adenine dinucleotide - reduced + 2 Nitric oxide + 2 O2 => proton + Nicotinamide adenine dinucleotide + 2 Nitrate  (cytosol)
   Genes: 527001.3.325_88.peg

3. nitric oxide dioxygenase (NODOy), EC 1.14.12.17
   Nicotinamide adenine dinucleotide phosphate - reduced + 2 Nitric oxide + 2 O2 => proton + Nicotinamide adenine dinucleotide phosphate + 2 Nitrate  (cytosol)
   Genes: 527001.3.325_88.peg